Ubiquinone and other terpenoid-quinone biosynthesis in Clostridium sp. CAG:508
Subsystem of 1262815.0 (lanl/friendlyNets), a genome-scale metabolic model of Clostridium sp. CAG:508. It holds 9 reactions.
The model file names no subsystems; reactions are grouped by the subsystem or pathway that their identifiers have in BiGG, VMH, KEGG or MetaCyc, so a group may be only a fragment of its pathway.

1. all-trans-octaprenyl-diphosphate:4-hydroxybenzoate 3-octaprenyltransferase (rxn03893_c0), EC 2.5.1.-, 2.5.1.39
   4-Hydroxybenzoate + Farnesylfarnesylgeraniol -> 3-Octaprenyl-4-hydroxybenzoate + PPi + H+  (cytosol)

2. Chorismate hydroxymutase (rxn01258_c0), EC 5.4.4.2, 5.4.99.6
   Chorismate -> Isochorismate  (cytosol)

3. 2-succinyl-5-enolpyruvyl-6-hydroxy-3-cyclohexene-1-carboxylate synthase (rxn11702_c0), EC 2.2.1.9
   Isochorismate + 2-Oxoglutarate + H+ -> CO2 + 2-Succinyl-5-enolpyruvyl-6-hydroxy-3-cyclohexene-1-carboxylate  (cytosol)

4. 2-succinyl-6-hydroxy-2,4-cyclohexadiene-1-carboxylate synthase (rxn11703_c0), EC 4.2.99.20
   2-Succinyl-5-enolpyruvyl-6-hydroxy-3-cyclohexene-1-carboxylate -> SHCHC + Pyruvate  (cytosol)

5. (1R,6R)-6-hydroxy-2-succinylcyclohexa-2,4-diene-1-carboxylate hydrolyase (2-succinylbenzoate-forming) (rxn02832_c0), EC 4.2.1.113
   SHCHC -> H2O + Succinylbenzoate  (cytosol)

6. O-Succinylbenzoate:CoA ligase (AMP-forming) (rxn02831_c0), EC 6.2.1.26
   Succinylbenzoate + ATP + CoA -> PPi + AMP + H+ + Succinylbenzoyl-CoA  (cytosol)

7. rxn03396 (rxn03396_c0), EC 1.14.13.-
   2-Octaprenyl-6-methoxyphenol + NADPH + O2 -> H2O + NADP + H+ + 2-Octaprenyl-6-methoxy-1,4-benzoquinone  (cytosol)

8. rxn03397_c0, EC 2.1.1.201
   2-Octaprenyl-6-methoxy-1,4-benzoquinone + S-Adenosyl-L-methionine -> 2-Octaprenyl-3-methyl-6-methoxy-1,4-benzoquinone + S-Adenosyl-homocysteine + H+  (cytosol)

9. 2-Octaprenyl-3-methyl-6-methoxy-1,4-benzoquinone ,NADPH2:oxygen oxidoreductase (rxn04139_c0), EC 1.14.13.-
   NADPH + O2 + H+ + 2-Octaprenyl-3-methyl-6-methoxy-1,4-benzoquinone -> 2-Octaprenyl-3-methyl-5-hydroxy-6-methoxy-1,4-benzoquinone + H2O + NADP  (cytosol)